One subsystem of Mada106 (Talon-Jost/SynCom), a genome-scale metabolic model of an organism or community that the file does not name: 4 reactions and 6 genes.

1. L-methionine methanethiol-lyase (deaminating;2-oxobutanoate-forming), EC 4.4.1.11
   H2O + L-Methionine → NH3 + MTTL + 2-Oxobutyrate  (cytosol)
   Genes: gnl_DSMZ_unitig_0_quiver_consensus_1153032_1154318 or gnl_DSMZ_unitig_0_quiver_consensus_1877812_1876727 or gnl_DSMZ_unitig_0_quiver_consensus_2509811_2508684

2. Selenomethionine methanethiol-lyase (deaminating), EC 4.4.1.1, 4.2.1.15
   H2O + Selenomethionine ⇌ NH3 + 2-Oxobutyrate + Methaneselenol  (cytosol)
   Genes: gnl_DSMZ_unitig_0_quiver_consensus_1153032_1154318 or gnl_DSMZ_unitig_0_quiver_consensus_1877737_1876727 or gnl_DSMZ_unitig_0_quiver_consensus_2509802_2508678 or gnl_DSMZ_unitig_0_quiver_consensus_958931_957933

3. L-methionine methanethiol-lyase, EC 4.4.1.11
   L-Methionine ⇌ MTTL + 2-Aminobut-2-enoate  (cytosol)
   Genes: gnl_DSMZ_unitig_0_quiver_consensus_1153032_1154318 or gnl_DSMZ_unitig_0_quiver_consensus_1877812_1876727 or gnl_DSMZ_unitig_0_quiver_consensus_2509811_2508684

4. 2-Aminobut-2-enoate aminohydrolase (spontaneous), EC 4.4.1.1, 4.2.1.15
   H2O + 2-Aminobut-2-enoate → NH3 + 2-Oxobutyrate  (cytosol)
   Genes: gnl_DSMZ_unitig_0_quiver_consensus_1153032_1154318 or gnl_DSMZ_unitig_0_quiver_consensus_1877737_1876727 or gnl_DSMZ_unitig_0_quiver_consensus_2509802_2508678 or gnl_DSMZ_unitig_0_quiver_consensus_958931_957933

Subsystem: seleno-amino acid detoxification and volatilization I